One subsystem of SRR22360819_bin.13 (ParkinsonLab/Chicken_microbiome), a genome-scale metabolic model of an organism or community that the file does not name: 30 reactions and 1 gene.

reaction | equation | compartment | EC | gene rule | PMID
Galactosylglycerol galactohydrolase | H2O + Galactosylglycerol -> Glycerol + Galactose | cytosol | 3.2.1.22 | k141_110199_8849_10585 | -
3-O-alpha-D-Galactosyl-1D-myo-inositol galactohydrolase | H2O + Galactinol -> Galactose + L-Inositol | cytosol | 3.2.1.22 | k141_110199_8849_10585 | -
Epimelibiose galactohydrolase | H2O + Epimelibiose -> Galactose + D-Mannose | cytosol | 3.2.1.22 | k141_110199_8849_10585 | -
Melibiitol galactohydrolase | H2O + Melibiitol -> Galactose + Sorbitol | cytosol | 3.2.1.22 | k141_110199_8849_10585 | -
a-galactosidase (stachyose) | H2O + Stachyose -> Galactose + Melitose | cytosol | 3.2.1.22 | k141_110199_8849_10585 | -
Raffinose galactohydrolase | H2O + Melitose -> Sucrose + Galactose | cytosol | 3.2.1.22 | k141_110199_8849_10585 | -
Raffinose galactohydrolase | H2O + Melitose -> Sucrose + beta D-Galactose | cytosol | 3.2.1.22 | k141_110199_8849_10585 | -
Raffinose galactohydrolase | H2O + Melitose -> Sucrose + alpha-D-Galactose | cytosol | 3.2.1.22 | k141_110199_8849_10585 | -
alpha-galactosidase, putative / melibiase, putative / alpha-D-galactoside galactohydrolase, putative | H2O + Digalactosylceramide <-> Galactose + Cerebroside | cytosol | 3.2.1.22 | k141_110199_8849_10585 | -
alpha-galactosidase, putative / melibiase, putative / alpha-D-galactoside galactohydrolase, putative | H2O + DGDG <-> Galactose + MGDG | cytosol | 3.2.1.22 | k141_110199_8849_10585 | -
rxn03838 | H2O + Manninotriose -> Melibiose + Galactose | cytosol | 3.2.1.22 | k141_110199_8849_10585 | -
melibiose galactohydrolase | H2O + Melibiose -> D-Glucose + Galactose | cytosol | 3.2.1.22 | k141_110199_8849_10585 | -
alpha-D-galactosidase | H2O + Melibiose -> alpha-D-Galactose + beta-D-Glucose | cytosol | 3.2.1.22 | k141_110199_8849_10585 | -
melibiose galactohydrolase | H2O + Melibiose -> ALPHA-D-GLUCOSE + alpha-D-Galactose | cytosol | 3.2.1.22 | k141_110199_8849_10585 | -
Digalactosylceramide galactohydrolase | H2O + Digalactosylceramide -> Galactose + Cerebroside | cytosol | 3.2.1.22 | k141_110199_8849_10585 | -
Digalactosyl-diacylglycerol galactohydrolase | H2O + DGDG -> Galactose + MGDG | cytosol | 3.2.1.22 | k141_110199_8849_10585 | -
Galactosylglycerol galactohydrolase | H2O + Galactosylglycerol -> Glycerol + beta D-Galactose | cytosol | 3.2.1.22 | k141_110199_8849_10585 | -
Galactosylglycerol galactohydrolase | H2O + Galactosylglycerol -> Glycerol + alpha-D-Galactose | cytosol | 3.2.1.22 | k141_110199_8849_10585 | -
1-alpha-D-Galactosyl-myo-inositol galactohydrolase | H2O + Galactinol -> L-Inositol + beta D-Galactose | cytosol | 3.2.1.22 | k141_110199_8849_10585 | -
1-alpha-D-Galactosyl-myo-inositol galactohydrolase | H2O + Galactinol -> L-Inositol + alpha-D-Galactose | cytosol | 3.2.1.22 | k141_110199_8849_10585 | -
Epimelibiose galactohydrolase | H2O + Epimelibiose -> alpha-D-Galactose + ALPHA-D-MANNOSE | cytosol | 3.2.1.22 | k141_110199_8849_10585 | -
Melibiitol galactohydrolase | H2O + Melibiitol -> Sorbitol + beta D-Galactose | cytosol | 3.2.1.22 | k141_110199_8849_10585 | -
Melibiitol galactohydrolase | H2O + Melibiitol -> Sorbitol + alpha-D-Galactose | cytosol | 3.2.1.22 | k141_110199_8849_10585 | -
R03634 | H2O + Stachyose -> Melitose + beta D-Galactose | cytosol | 3.2.1.22 | k141_110199_8849_10585 | -
R03634 | H2O + Stachyose -> Melitose + alpha-D-Galactose | cytosol | 3.2.1.22 | k141_110199_8849_10585 | -
Digalactosylceramide galactohydrolase | H2O + Digalactosylceramide -> Cerebroside + beta D-Galactose | cytosol | 3.2.1.22 | k141_110199_8849_10585 | -
Digalactosylceramide galactohydrolase | H2O + Digalactosylceramide -> Cerebroside + alpha-D-Galactose | cytosol | 3.2.1.22 | k141_110199_8849_10585 | -
Digalactosyl-diacylglycerol galactohydrolase | H2O + 2,3-Di-O-acyl-1-O-(6-O-alpha-D-galactosyl-beta-D-galactosyl)-D- glycerol -> MGDG + beta D-Galactose | cytosol | 3.2.1.22 | k141_110199_8849_10585 | -
Digalactosyl-diacylglycerol galactohydrolase | H2O + 2,3-Di-O-acyl-1-O-(6-O-alpha-D-galactosyl-beta-D-galactosyl)-D- glycerol -> MGDG + alpha-D-Galactose | cytosol | 3.2.1.22 | k141_110199_8849_10585 | -
R05549 | H2O + Manninotriose -> Melibiose + alpha-D-Galactose | cytosol | 3.2.1.22 | k141_110199_8849_10585 | -

Subsystem: MUC-GLYCAN DEG